One subsystem of SRR9220429.asm1 (Gibbons-Lab/2021_microbiome_course_data), a genome-scale metabolic model of an organism or community that the file does not name: 9 reactions and 8 genes.
The model file names no subsystems; reactions are grouped by the subsystem or pathway that their identifiers have in BiGG, VMH, KEGG or MetaCyc, so a group may be only a fragment of its pathway.

- CTP + H2O + H+ → Ammonium + UTP in the cytosol. DCTP deaminase (EC 3.5.4.13), encoded by k141_2280_6. Rhea 30335, 30336; KEGG R00568; MetaNetX MNXR97202.
- Reduced FMN + UTP → DUTP + FMN C17H19N4O9P + H2O in the cytosol. RNTR4_2, encoded by k141_1362_102.
- 5,6-dihydrouracil + H2O → N-Carbamoyl-beta-alanine + H+ in the cytosol. Dihydropyrimidinase (EC 3.5.2.2), encoded by k141_1749_37. Rhea 16121, 16122; KEGG R02269; MetaNetX MNXR97432.
- N-Carbamoyl-beta-alanine + H2O + 2 H+ → Beta-Alanine + CO2 + Ammonium in the cytosol. Beta-ureidopropionase (EC 3.5.1.6), encoded by k141_2252_1. Rhea 11184, 11185; KEGG R00905; MetaNetX MNXR96347.
- Cytosine + Alpha-D-Ribose 1-phosphate ⇌ Cytidine + Phosphate in the cytosol. Pyrimidine-nucleoside phosphorylase (cytosine) (EC 2.4.2.2), encoded by k141_501_160. KEGG R02296; MetaNetX MNXR103376.
- Cytidine + ITP → CMP + H+ + IDP in the cytosol. ITP:cytidine 5'-phosphotransferase (EC 2.7.1.48), encoded by k141_2280_7. KEGG R00962; MetaNetX MNXR100885.
- H+ + IDP + Phosphoenolpyruvate → ITP + Pyruvate in the cytosol. Pyruvate kinase(5) (EC 2.7.1.40), encoded by k141_1840_40 or k141_2428_43. KEGG R00724; MetaNetX MNXR103374.
- ITP + Uridine → H+ + IDP + UMP in the cytosol. Uridine kinase (ITP:Uridine) (EC 2.7.1.48), encoded by k141_2280_7. KEGG R00970; MetaNetX MNXR105164.
- CTP + Reduced FMN → DCTP + FMN C17H19N4O9P + H2O in the cytosol. RNTR3_2, encoded by k141_1362_102.

Subsystem: Pyrimidine metabolism